Glycerophospholipid metabolism in Ligilactobacillus salivarius
Subsystem of Lactobacillus salivarius strain NCIMB8816 (Tjmoutinho/Lactobacillus), a genome-scale metabolic model of Ligilactobacillus salivarius. It holds 10 reactions and 9 genes.
The model file names no subsystems; reactions are grouped by the subsystem or pathway that their identifiers have in BiGG, VMH, KEGG or MetaCyc, so a group may be only a fragment of its pathway.

reaction | equation | compartment | EC | gene rule | PMID
rxn00758_c: sn-Glycero-3-phosphocholine glycerophosphohydrolase | H2O + Glycerophosphocholine -> H+ + Glycerol-3-phosphate + Choline | cytosol | 3.1.4.2, 3.1.4.46 | 1624__SBML_DOT/SBML_DOT__peg_._510 or 1624__SBML_DOT/SBML_DOT__peg_._617 | -
rxn00612_c: sn-Glycerol-3-phosphate:NADP+ 2-oxidoreductase | NADP + Glycerol-3-phosphate <-> NADPH + H+ + Glycerone-phosphate | cytosol | 1.1.1.94 | 1624__SBML_DOT/SBML_DOT__peg_._1170 or 1624__SBML_DOT/SBML_DOT__peg_._1170 | -
rxn00611_c: sn-Glycerol-3-phosphate:NAD+ 2-oxidoreductase | NAD + Glycerol-3-phosphate <-> NADH + H+ + Glycerone-phosphate | cytosol | 1.1.1.8, 1.1.1.94 | 1624__SBML_DOT/SBML_DOT__peg_._1170 or 1624__SBML_DOT/SBML_DOT__peg_._1170 | -
rxn05919_c: Acyl-CoA:glycerone-phosphate O-acyltransferase | Glycerone-phosphate + Acyl-CoA <-> CoA + Acylglycerone phosphate | cytosol | 2.3.1.42 | 1624__SBML_DOT/SBML_DOT__peg_._618 or 1624__SBML_DOT/SBML_DOT__peg_._626 | -
rxn00616_c: sn-Glycerol-3-phosphate:(acceptor) 2-oxidoreductase | FAD + H+ + Glycerol-3-phosphate <-> Glycerone-phosphate + FADH2 | cytosol | 1.1.5.3, 1.1.99.5 | 1624__SBML_DOT/SBML_DOT__peg_._961 | -
rxn01073_c: sn-Glycero-3-phosphoethanolamine glycerophosphohydrolase | H2O + Glycerophosphoethanolamine <-> H+ + Glycerol-3-phosphate + Aminoethanol | cytosol | 3.1.4.2, 3.1.4.46 | 1624__SBML_DOT/SBML_DOT__peg_._510 or 1624__SBML_DOT/SBML_DOT__peg_._617 | -
rxn00621_c: CTP:sn-glycerol-3-phosphate cytidylyltransferase | CTP + Glycerol-3-phosphate -> PPi + CDPglycerol | cytosol | 2.7.7.39 | - | -
rxn00539_c: ethanolamine ammonia-lyase (acetaldehyde-forming) | Aminoethanol <-> NH3 + Acetaldehyde | cytosol | 4.3.1.7 | 1624__SBML_DOT/SBML_DOT__peg_._1272 | -
rxn00751_c: ATP:choline phosphotransferase | ATP + Choline <-> ADP + H+ + Phosphocholine | cytosol | 2.7.1.32 | 1624__SBML_DOT/SBML_DOT__peg_._1436 | -
rxn01479_c: CTP:ethanolamine-phosphate cytidylyltransferase | CTP + Phosphoethanolamine <-> PPi + CDPethanolamine | cytosol | 2.7.7.14 | 1624__SBML_DOT/SBML_DOT__peg_._1256 | -